KBase model GCF_000284095.1: Transport
Organism: Selenomonas ruminantium subsp. lactilytica TAM6421
67 reactions and 52 genes.
The model file names no subsystems; reactions are grouped by the subsystem or pathway that their identifiers have in BiGG, VMH, KEGG or MetaCyc, so a group may be only a fragment of its pathway.

reaction | equation | compartment | EC | gene rule | PMID
Transport of dicarboxylates, extracellular | H+ [extracellular space] + Fumarate [extracellular space] ⇌ H+ [cytosol] + Fumarate [cytosol] | several | 2.A.56.-.- | SELR_RS01245 and SELR_RS10090 | -
Transport of succinate, extracellular | Succinate [extracellular space] + H+ [extracellular space] ⇌ Succinate [cytosol] + H+ [cytosol] | several | 2.A.56.-.- | SELR_RS01245 and SELR_RS10090 | -
L-methionine R-oxide transport via ABC system | H2O [cytosol] + ATP [cytosol] + L-methionine R-oxide [extracellular space] → ADP [cytosol] + Phosphate [cytosol] + H+ [cytosol] + L-methionine R-oxide [cytosol] | several | - | SELR_RS14090 and SELR_RS00965 and SELR_RS14080 and SELR_RS00960 | -
Lead (Pb+2) ABC transporter | H2O [cytosol] + ATP [cytosol] + Pb [cytosol] → ADP [cytosol] + Phosphate [cytosol] + H+ [cytosol] + Pb [extracellular space] | several | - | SELR_RS15690 and SELR_RS09015 and SELR_RS03345 and SELR_RS01300 | -
oligopeptide-transporting ATPase | H2O [cytosol] + ATP [cytosol] + L-alanylglycine [extracellular space] → ADP [cytosol] + Phosphate [cytosol] + H+ [cytosol] + L-alanylglycine [cytosol] | several | 3.6.3.23, 3.A.1.5.- | (SELR_RS04130 and SELR_RS04090) or SELR_RS04085 or (SELR_RS04080 and SELR_RS04135) | -
Dipeptide transport via ABC system (ala-thr) | H2O [cytosol] + ATP [cytosol] + ala-L-Thr-L [extracellular space] → ADP [cytosol] + Phosphate [cytosol] + H+ [cytosol] + ala-L-Thr-L [cytosol] | several | 3.A.1.5.- | (SELR_RS04130 and SELR_RS04090) or SELR_RS04085 or (SELR_RS04135 and SELR_RS04080) | -
phosphate ABC transporter permease protein | PPi [cytosol] + H+ [cytosol] → PPi [extracellular space] + H+ [extracellular space] | several | - | SELR_RS05955 | -
Dipeptide transport via ABC system (ala-glu) | H2O [cytosol] + ATP [cytosol] + ala-L-glu-L [extracellular space] → ADP [cytosol] + Phosphate [cytosol] + H+ [cytosol] + ala-L-glu-L [cytosol] | several | 3.A.1.5.- | (SELR_RS04130 and SELR_RS04090) or SELR_RS04085 or (SELR_RS04080 and SELR_RS04135) | -
salicin transport via PEP:Pyr PTS | Phosphoenolpyruvate [cytosol] + Salicin [extracellular space] ⇌ Pyruvate [cytosol] + Salicin-6P [cytosol] | several | - | SELR_RS11460 and SELR_RS14960 and SELR_RS13620 | -
Lactose transport via PEP:Pyr PTS | Phosphoenolpyruvate [cytosol] + LACT [extracellular space] ⇌ Pyruvate [cytosol] + Lactose-6-phosphate [cytosol] | several | - | SELR_RS02235 or SELR_RS02275 or SELR_RS02235 | -
Branched chain amino acid:H+ symporter (Leucine) | H+ [extracellular space] + L-Leucine [extracellular space] ⇌ H+ [cytosol] + L-Leucine [cytosol] | several | - | SELR_RS12785 | -
chromate transport out via proton antiport | H+ [extracellular space] + chromate [cytosol] ⇌ H+ [cytosol] + chromate [extracellular space] | several | 2.A.51.-.- | SELR_RS16175 and SELR_RS16180 | -
oligopeptide-transporting ATPase | H2O [cytosol] + ATP [cytosol] + Cys-Gly [extracellular space] → ADP [cytosol] + Phosphate [cytosol] + H+ [cytosol] + Cys-Gly [cytosol] | several | 3.6.3.23, 3.A.1.5.- | (SELR_RS04130 and SELR_RS04090) or SELR_RS04085 or (SELR_RS04080 and SELR_RS04135) | -
transport of (r)-3-hydroxybutanoate [extraorganism-cytosol](passive) | (R)-3-Hydroxybutanoate [extracellular space] ⇌ (R)-3-Hydroxybutanoate [cytosol] | several | - | SELR_RS06125 | -
Ammonia transport via diffusion | NH3 [extracellular space] ⇌ NH3 [cytosol] | several | - | SELR_RS12425 | -
hexanesulfonate transport via ABC system | H2O [cytosol] + ATP [cytosol] + hexanesulfonate [extracellular space] → ADP [cytosol] + Phosphate [cytosol] + H+ [cytosol] + hexanesulfonate [cytosol] | several | - | SELR_RS14155 and SELR_RS17945 | -
oligopeptide-transporting ATPase | H2O [cytosol] + ATP [cytosol] + Gly-Met [extracellular space] → ADP [cytosol] + Phosphate [cytosol] + H+ [cytosol] + Gly-Met [cytosol] | several | 3.6.3.23, 3.A.1.5.- | (SELR_RS04130 and SELR_RS04090) or SELR_RS04085 or (SELR_RS04080 and SELR_RS04135) | -
cytochrome oxidase bo3 (ubiquinol-8: 2.5 protons) | 0.5 O2 [cytosol] + 2.5 H+ [cytosol] + Ubiquinol-8 [cytosol] → H2O [cytosol] + 2.5 H+ [extracellular space] + Ubiquinone-8 [cytosol] | several | - | (SELR_RS05025 and SELR_RS05030) or (SELR_RS08955 and SELR_RS02695) or SELR_RS05020 | -
oligopeptide-transporting ATPase | H2O [cytosol] + ATP [cytosol] + ala-L-asp-L [extracellular space] → ADP [cytosol] + Phosphate [cytosol] + H+ [cytosol] + ala-L-asp-L [cytosol] | several | 3.6.3.23, 3.A.1.5.- | (SELR_RS04130 and SELR_RS04090) or SELR_RS04085 or (SELR_RS04135 and SELR_RS04080) | -
Branched chain amino acid:H+ symporter (Isoleucine) | H+ [extracellular space] + L-Isoleucine [extracellular space] ⇌ H+ [cytosol] + L-Isoleucine [cytosol] | several | - | SELR_RS12785 | -
Gly-Phe ABC transporters | H2O [cytosol] + ATP [cytosol] + Gly-Phe [extracellular space] → ADP [cytosol] + Phosphate [cytosol] + H+ [cytosol] + Gly-Phe [cytosol] | several | 3.A.1.5.- | (SELR_RS04130 and SELR_RS04090) or SELR_RS04085 or (SELR_RS04080 and SELR_RS04135) | -
Gly-Cys ABC transporters | H2O [cytosol] + ATP [cytosol] + Gly-Cys [extracellular space] → ADP [cytosol] + Phosphate [cytosol] + H+ [cytosol] + Gly-Cys [cytosol] | several | 3.A.1.5.- | (SELR_RS04130 and SELR_RS04090) or SELR_RS04085 or (SELR_RS04080 and SELR_RS04135) | -
Xanthine ion-coupled transport | H+ [extracellular space] + XAN [extracellular space] ⇌ H+ [cytosol] + XAN [cytosol] | several | 2.A.40.-.- | SELR_RS00685 | -
oligopeptide-transporting ATPase | H2O [cytosol] + ATP [cytosol] + Gly-Gln [extracellular space] → ADP [cytosol] + Phosphate [cytosol] + H+ [cytosol] + Gly-Gln [cytosol] | several | 3.6.3.23, 3.A.1.5.- | (SELR_RS04130 and SELR_RS04090) or SELR_RS04085 or (SELR_RS04080 and SELR_RS04135) | -
ATP phosphohydrolase (vitamin B12-importing) | H2O [cytosol] + ATP [cytosol] + Vitamin B12r [extracellular space] → ADP [cytosol] + Phosphate [cytosol] + H+ [cytosol] + Vitamin B12r [cytosol] | several | 3.6.3.33 | SELR_RS04810 and SELR_RS06030 | -
Na+/malate symporter | L-Malate [extracellular space] + Na+ [extracellular space] ⇌ L-Malate [cytosol] + Na+ [cytosol] | several | - | SELR_RS13595 | -
Maltose permease MAL31 | H+ [extracellular space] + L-Malate [extracellular space] ⇌ H+ [cytosol] + L-Malate [cytosol] | several | 2.A.56.-.- | SELR_RS13595 | -
monosaccharide-transporting ATPase | H2O [cytosol] + ATP [cytosol] + Thyminose [extracellular space] → ADP [cytosol] + Phosphate [cytosol] + H+ [cytosol] + Thyminose [cytosol] | several | 3.6.3.17 | SELR_RS00405 and SELR_RS12770 and SELR_RS00410 | -
Inorganic phosphate transporter | Phosphate [extracellular space] + H+ [extracellular space] ⇌ Phosphate [cytosol] + H+ [cytosol] | several | 2.A.20.-.- | SELR_RS05955 | -
Alanine-Sodium symporter | L-Alanine [extracellular space] + Na+ [extracellular space] ⇌ L-Alanine [cytosol] + Na+ [cytosol] | several | - | SELR_RS08095 | -
ZN2t4 | Zn2+ [cytosol] + H+ [extracellular space] + K+ [extracellular space] ⇌ Zn2+ [extracellular space] + H+ [cytosol] + K+ [cytosol] | several | - | SELR_RS11605 | -
L-tryptophan transport in via proton symport | L-Tryptophan [extracellular space] + H+ [extracellular space] ⇌ L-Tryptophan [cytosol] + H+ [cytosol] | several | 2.A.3.1.- | SELR_RS01865 | -
Gly-Try ABC transporters | H2O [cytosol] + ATP [cytosol] + Gly-Tyr [extracellular space] → ADP [cytosol] + Phosphate [cytosol] + H+ [cytosol] + Gly-Tyr [cytosol] | several | 3.A.1.5.- | (SELR_RS04130 and SELR_RS04090) or SELR_RS04085 or (SELR_RS04135 and SELR_RS04080) | -
Proton sodium antiport | H+ [cytosol] + Na+ [extracellular space] ⇌ H+ [extracellular space] + Na+ [cytosol] | several | - | SELR_RS02645 or SELR_RS02645 | -
cobalt transport in/out via permease (no H+) | Co2+ [cytosol] ⇌ Co2+ [extracellular space] | several | - | SELR_RS09045 | -
L-methionine S-oxide transport via ABC system | H2O [cytosol] + ATP [cytosol] + L-Methionine S-oxide [extracellular space] → ADP [cytosol] + Phosphate [cytosol] + H+ [cytosol] + L-Methionine S-oxide [cytosol] | several | - | SELR_RS14090 and SELR_RS00965 and SELR_RS14080 and SELR_RS00960 | -
chlorideion transport out via diffusion | Cl- [cytosol] ⇌ Cl- [extracellular space] | several | - | SELR_RS10825 | -
Transport of a-ketoglutarate, extracellular | 2-Oxoglutarate [extracellular space] + H+ [extracellular space] ⇌ 2-Oxoglutarate [cytosol] + H+ [cytosol] | several | 2.A.1.6.- | SELR_RS13595 | -
oligopeptide-transporting ATPase | H2O [cytosol] + ATP [cytosol] + Ala-Leu [extracellular space] → ADP [cytosol] + Phosphate [cytosol] + H+ [cytosol] + Ala-Leu [cytosol] | several | 3.6.3.23, 3.A.1.5.- | (SELR_RS04130 and SELR_RS04090) or SELR_RS04085 or (SELR_RS04135 and SELR_RS04080) | -
cadminum transport out via antiport | H+ [extracellular space] + K+ [extracellular space] + Cd2+ [cytosol] ⇌ H+ [cytosol] + K+ [cytosol] + Cd2+ [extracellular space] | several | - | SELR_RS11605 | -
ethanolamine transport in/out via proton symport | H+ [extracellular space] + Aminoethanol [extracellular space] ⇌ H+ [cytosol] + Aminoethanol [cytosol] | several | 2.A.3.5.- | SELR_RS06255 | -
cysteate transport via ABC system | H2O [cytosol] + ATP [cytosol] + L-Cysteate [extracellular space] → ADP [cytosol] + Phosphate [cytosol] + H+ [cytosol] + L-Cysteate [cytosol] | several | - | SELR_RS14155 and SELR_RS17945 | -
oligopeptide-transporting ATPase | H2O [cytosol] + ATP [cytosol] + gly-asp-L [extracellular space] → ADP [cytosol] + Phosphate [cytosol] + H+ [cytosol] + gly-asp-L [cytosol] | several | 3.6.3.23 | (SELR_RS04130 and SELR_RS04090) or SELR_RS04085 or (SELR_RS04135 and SELR_RS04080) | -
nitrate transport in via proton symport | H+ [extracellular space] + Nitrate [extracellular space] ⇌ H+ [cytosol] + Nitrate [cytosol] | several | - | SELR_RS14300 | -
MOPS transport via ABC system | H2O [cytosol] + ATP [cytosol] + MOPS [extracellular space] → ADP [cytosol] + Phosphate [cytosol] + H+ [cytosol] + MOPS [cytosol] | several | - | SELR_RS14155 and SELR_RS17945 | -
Hypoxanthine ion-coupled transport | H+ [extracellular space] + HYXN [extracellular space] ⇌ H+ [cytosol] + HYXN [cytosol] | several | - | SELR_RS12070 and SELR_RS00210 | -
Dipeptide transport via ABC system (gly-pro-L) | H2O [cytosol] + ATP [cytosol] + gly-pro-L [extracellular space] → ADP [cytosol] + Phosphate [cytosol] + H+ [cytosol] + gly-pro-L [cytosol] | several | 3.A.1.5.- | (SELR_RS04130 and SELR_RS04090) or SELR_RS04085 or (SELR_RS04135 and SELR_RS04080) | -
D-ribose transport out via ABC system | H2O [cytosol] + ATP [cytosol] + D-Ribose [cytosol] → ADP [cytosol] + Phosphate [cytosol] + H+ [cytosol] + D-Ribose [extracellular space] | several | 3.A.1.2.- | SELR_RS00405 and SELR_RS12770 and SELR_RS00410 | -
Gly-Leu ABC transporters | H2O [cytosol] + ATP [cytosol] + Gly-Leu [extracellular space] → ADP [cytosol] + Phosphate [cytosol] + H+ [cytosol] + Gly-Leu [cytosol] | several | 3.A.1.5.- | (SELR_RS04130 and SELR_RS04090) or SELR_RS04085 or (SELR_RS04080 and SELR_RS04135) | -
TYRt6 | H+ [extracellular space] + L-Tyrosine [extracellular space] ⇌ H+ [cytosol] + L-Tyrosine [cytosol] | several | 2.A.3.1.- | SELR_RS01865 | -
Biotin ABC transporter | H2O [cytosol] + ATP [cytosol] + BIOT [extracellular space] → ADP [cytosol] + Phosphate [cytosol] + H+ [cytosol] + BIOT [cytosol] | several | - | SELR_RS04500 | -
O2 transport via diffusion | O2 [extracellular space] ⇌ O2 [cytosol] | several | - | - | -
Vitamin ABC transport | H2O [cytosol] + ATP [cytosol] + Vitamin B12 [extracellular space] → ADP [cytosol] + Phosphate [cytosol] + H+ [cytosol] + Vitamin B12 [cytosol] | several | - | SELR_RS04810 and SELR_RS06030 | -
Dipeptide transport via ABC system (gly-glu) | H2O [cytosol] + ATP [cytosol] + gly-glu-L [extracellular space] → ADP [cytosol] + Phosphate [cytosol] + H+ [cytosol] + gly-glu-L [cytosol] | several | - | (SELR_RS04130 and SELR_RS04090) or SELR_RS04085 or (SELR_RS04080 and SELR_RS04135) | -
L-valine transport in via proton symport | H+ [extracellular space] + L-Valine [extracellular space] ⇌ H+ [cytosol] + L-Valine [cytosol] | several | - | SELR_RS12785 | -
oligopeptide-transporting ATPase | H2O [cytosol] + ATP [cytosol] + Ala-Gln [extracellular space] → ADP [cytosol] + Phosphate [cytosol] + H+ [cytosol] + Ala-Gln [cytosol] | several | 3.6.3.23, 3.A.1.5.- | (SELR_RS04130 and SELR_RS04090) or SELR_RS04085 or (SELR_RS04080 and SELR_RS04135) | -
Uracil permease | H+ [extracellular space] + Uracil [extracellular space] ⇌ H+ [cytosol] + Uracil [cytosol] | several | 2.A.40.-.- | SELR_RS05935 | -
Dipeptide transport via ABC system (met-ala) | H2O [cytosol] + ATP [cytosol] + met-L-ala-L [extracellular space] → ADP [cytosol] + Phosphate [cytosol] + H+ [cytosol] + met-L-ala-L [cytosol] | several | 3.A.1.5.- | (SELR_RS04130 and SELR_RS04090) or SELR_RS04085 or (SELR_RS04080 and SELR_RS04135) | -
Dipeptide transport via ABC system (gly-asn) | H2O [cytosol] + ATP [cytosol] + gly-asn-L [extracellular space] → ADP [cytosol] + Phosphate [cytosol] + H+ [cytosol] + gly-asn-L [cytosol] | several | 3.A.1.5.- | (SELR_RS04130 and SELR_RS04090) or SELR_RS04085 or (SELR_RS04080 and SELR_RS04135) | -
oligopeptide-transporting ATPase | H2O [cytosol] + ATP [cytosol] + Ala-His [extracellular space] → ADP [cytosol] + Phosphate [cytosol] + H+ [cytosol] + Ala-His [cytosol] | several | 3.6.3.23, 3.A.1.5.- | (SELR_RS04130 and SELR_RS04090) or SELR_RS04085 or (SELR_RS04135 and SELR_RS04080) | -
PHEt6 | L-Phenylalanine [extracellular space] + H+ [extracellular space] ⇌ L-Phenylalanine [cytosol] + H+ [cytosol] | several | 2.A.3.1.- | SELR_RS01865 | -
CO2 transporter via diffusion | CO2 [extracellular space] ⇌ CO2 [cytosol] | several | - | - | -
transport of 4-hydroxybenzyl alcohol [extraorganism-cytosol](passive) | 4-Hydroxy-benzylalcohol [cytosol] → 4-Hydroxy-benzylalcohol [extracellular space] | several | - | - | -
Copper transport via ABC system | H2O [cytosol] + ATP [cytosol] + Cu2+ [extracellular space] → ADP [cytosol] + Phosphate [cytosol] + Cu2+ [cytosol] + H+ [cytosol] | several | - | SELR_RS15690 and SELR_RS09015 and SELR_RS03345 and SELR_RS01300 | -
Copper-transporting ATPase | H2O [cytosol] + ATP [cytosol] + Cu2+ [cytosol] → ADP [cytosol] + Phosphate [cytosol] + Cu2+ [extracellular space] + H+ [cytosol] | several | 3.6.3.-, 3.6.3.4, 3.A.3.-.- | SELR_RS15690 and SELR_RS09015 and SELR_RS03345 and SELR_RS01300 | -
Mg2+-importing ATPase | H2O [cytosol] + ATP [cytosol] + Mg [extracellular space] → ADP [cytosol] + Phosphate [cytosol] + H+ [cytosol] + Mg [cytosol] | several | 3.6.3.2, 7.2.2.m | - | -
magnesium transport in/out via permease (no H+) | Mg [cytosol] ⇌ Mg [extracellular space] | several | 1.A.35.-.- | SELR_RS09045 | -

Genes: SELR_RS01245, SELR_RS10090, SELR_RS14090, SELR_RS00965, SELR_RS14080, SELR_RS00960, SELR_RS15690, SELR_RS09015, SELR_RS03345, SELR_RS01300, SELR_RS04130, SELR_RS04090, SELR_RS04085, SELR_RS04080, SELR_RS04135, SELR_RS05955, SELR_RS11460, SELR_RS14960, SELR_RS13620, SELR_RS12785, SELR_RS16175, SELR_RS16180, SELR_RS06125, SELR_RS12425, SELR_RS14155, SELR_RS17945, SELR_RS05025, SELR_RS05030, SELR_RS08955, SELR_RS02695, SELR_RS05020, SELR_RS02235, SELR_RS02275, SELR_RS00685, SELR_RS04810, SELR_RS06030, SELR_RS13595, SELR_RS00405, SELR_RS12770, SELR_RS00410, SELR_RS08095, SELR_RS11605, SELR_RS01865, SELR_RS02645, SELR_RS09045, SELR_RS10825, SELR_RS06255, SELR_RS14300, SELR_RS12070, SELR_RS00210, SELR_RS04500, SELR_RS05935